# Cardiolipin Biosynthesis CL(i-13:0/18:2(9Z,11Z)/i-19:0/i-17:0) (SMP0055183, PW056091)

Organism: Homo sapiens
Category: Disease

## Summary
Cardiolipin (CL) is an important component of the inner mitochondrial membrane where it constitutes about 20% of the total lipid composition. It is essential for the optimal function of numerous enzymes that are involved in mitochondrial energy metabolism. (Wikipedia) Cardiolipin biosynthesis occurs mainly in the mitochondria, but there also exists an alternative synthesis route for CDP-diacylglycerol that takes place in the endoplasmic reticulum. This second route may supplement this pathway. All membrane-localized enzymes are coloured dark green in the image. First, dihydroxyacetone phosphate (or glycerone phosphate) from glycolysis is used by the cytosolic enzyme glycerol-3-phosphate dehydrogenase [NAD(+)] to synthesize sn-glycerol 3-phosphate. Second, the mitochondrial outer membrane enzyme glycerol-3-phosphate acyltransferase esterifies an acyl-group to the sn-1 position of sn-glycerol 3-phosphate to form 1-acyl-sn-glycerol 3-phosphate (lysophosphatidic acid or LPA). Third, the enzyme 1-acyl-sn-glycerol-3-phosphate acyltransferase converts LPA into phosphatidic acid (PA or 1,2-diacyl-sn-glycerol 3-phosphate) by esterifying an acyl-group to the sn-2 position of the glycerol backbone. PA is then transferred to the inner mitochondrial membrane to continue cardiolipin synthesis. Fourth, magnesium-dependent phosphatidate cytidylyltransferase catalyzes the conversion of PA into CDP-diacylglycerol. Fifth, CDP-diacylglycerol--glycerol-3-phosphate 3-phosphatidyltransferase synthesizes phosphatidylglycerophosphate (PGP). Sixth, phosphatidylglycerophosphatase and protein-tyrosine phosphatase dephosphorylates PGP to form phosphatidylglycerol (PG). Last, cardiolipin synthase catalyzes the synthesis of cardiolipin by transferring a phosphatidyl group from a second CDP-diacylglycerol to PG. It requires a divalent metal cation cofactor. Newly synthesized cardiolipins undergo remodeling, a process carried out by the enzyme tafazzin. A mutated tafazzin gene disrupts this post-synthetic remodeling and causes Barth syndrome (BTHS), an X-linked human disease (PMID: 16973164). BTHS patients seem to lack acyl specificity and consequently, many potential cardiolipin species can exist (PMID: 16226238).

## Proteins
Phosphatidate cytidylyltransferase 2 (CDS2, O95674); Cardiolipin synthase (CRLS1, Q9UJA2); CDP-diacylglycerol--glycerol-3-phosphate 3-phosphatidyltransferase, mitochondrial (PGS1, Q32NB8); Glycerol-3-phosphate acyltransferase 1, mitochondrial (GPAM, Q9HCL2); Glycerol-3-phosphate dehydrogenase [NAD(+)], cytoplasmic (GPD1, P21695); Phosphatidylglycerophosphatase and protein-tyrosine phosphatase 1 (PTPMT1, Q8WUK0); 1-acyl-sn-glycerol-3-phosphate acyltransferase epsilon (AGPAT5, Q9NUQ2)

## Metabolites
(9Z,11Z)-Octadecadienoyl-CoA; CDP-DG(i-13:0/18:2(9Z,11Z)); CDP-DG(i-19:0/i-17:0); CL(i-13:0/18:2(9Z,11Z)/i-19:0/i-17:0); Coenzyme A; Cytidine monophosphate; Cytidine triphosphate; Dihydroxyacetone phosphate; Glycerol 3-phosphate; Hydrogen Ion; Isotridecanoyl-CoA; LPA(i-13:0/0:0); NAD; NADH; PA(i-13:0/18:2(9Z,11Z)); PG(i-13:0/18:2(9Z,11Z)); PGP(i-13:0/18:2(9Z,11Z)); Phosphate; Pyrophosphate; Water

## Steps
1. NADH + Dihydroxyacetone phosphate + Hydrogen Ion => NAD + Glycerol 3-phosphate; catalyst: Glycerol-3-phosphate dehydrogenase [NAD(+)], cytoplasmic (GPD1)
2. Isotridecanoyl-CoA + Glycerol 3-phosphate => Coenzyme A + LPA(i-13:0/0:0); catalyst: Glycerol-3-phosphate acyltransferase 1, mitochondrial (GPAM)
3. LPA(i-13:0/0:0) + (9Z,11Z)-Octadecadienoyl-CoA => PA(i-13:0/18:2(9Z,11Z)) + Coenzyme A; catalyst: 1-acyl-sn-glycerol-3-phosphate acyltransferase epsilon (AGPAT5)
4. PA(i-13:0/18:2(9Z,11Z)) + Cytidine triphosphate => CDP-DG(i-13:0/18:2(9Z,11Z)) + Pyrophosphate; catalyst: Phosphatidate cytidylyltransferase 2 (CDS2); EC 2.7.7.41
5. CDP-DG(i-13:0/18:2(9Z,11Z)) + Glycerol 3-phosphate => Cytidine monophosphate + PGP(i-13:0/18:2(9Z,11Z)); catalyst: CDP-diacylglycerol--glycerol-3-phosphate 3-phosphatidyltransferase, mitochondrial (PGS1); EC 2.7.8.5
6. Water + PGP(i-13:0/18:2(9Z,11Z)) => PG(i-13:0/18:2(9Z,11Z)) + Phosphate; catalyst: Phosphatidylglycerophosphatase and protein-tyrosine phosphatase 1 (PTPMT1)
7. PG(i-13:0/18:2(9Z,11Z)) + CDP-DG(i-19:0/i-17:0) => Cytidine monophosphate + CL(i-13:0/18:2(9Z,11Z)/i-19:0/i-17:0); catalyst: Cardiolipin synthase (CRLS1)

## Linked pathways
Glycolysis via Dihydroxyacetone phosphate

## References
PMID 16678169, PMID 21173190, PMID 22409430, PMID 18238778, PMID 16460752, PMID 24549054, PMID 7772607, PMID 14702039, PMID 17974005